Pseudomonas_citronellolis_P3B5_SEED_model (roschlec/phdproject): Ubiquinone and other terpenoid-quinone biosynthesis
Organism: Pseudomonas citronellolis
13 reactions and 31 genes.
The model file names no subsystems; reactions are grouped by the subsystem or pathway that their identifiers have in BiGG, VMH, KEGG or MetaCyc, so a group may be only a fragment of its pathway.

1. rxn03397_c0, EC 2.1.1.201
   S-Adenosyl-L-methionine + 2-Octaprenyl-6-methoxy-1,4-benzoquinone -> S-Adenosyl-homocysteine + H+ + 2-Octaprenyl-3-methyl-6-methoxy-1,4-benzoquinone  (cytosol_0)
   Genes: fig|53408.12.peg.588

2. 2 Octaprenyl 3 methyl 6 methoxy 1 4 benzoquinone NADPH2 oxygen oxidoreductase, EC 1.14.13.-
   NADPH + O2 + H+ + 2-Octaprenyl-3-methyl-6-methoxy-1,4-benzoquinone -> H2O + NADP + 2-Octaprenyl-3-methyl-5-hydroxy-6-methoxy-1,4-benzoquinone  (cytosol_0)
   Genes: fig|53408.12.peg.3238 or fig|53408.12.peg.474 or fig|53408.12.peg.736

3. 3-demethylubiquinone-9 3-o-methyltransferase, EC 2.1.1.64
   S-Adenosyl-L-methionine + 2-Octaprenyl-3-methyl-5-hydroxy-6-methoxy-1,4-benzoquinone -> S-Adenosyl-homocysteine + Ubiquinone-8 + H+  (cytosol_0)
   Genes: unknown gene

4. L-Tyrosine:2-oxoglutarate aminotransferase, EC 2.6.1.1, 2.6.1.5, 2.6.1.57
   2-Oxoglutarate + L-Tyrosine <-> L-Glutamate + p-hydroxyphenylpyruvate  (cytosol_0)
   Genes: (fig|53408.12.peg.1104 or fig|53408.12.peg.5554 or fig|53408.12.peg.3041 or fig|53408.12.peg.841 or fig|53408.12.peg.2079 or fig|53408.12.peg.2805 or fig|53408.12.peg.4380 or fig|53408.12.peg.2198 or fig|53408.12.peg.4950 or fig|53408.12.peg.6102 or fig|53408.12.peg.2002 or fig|53408.12.peg.4009 or fig|53408.12.peg.3092 or fig|53408.12.peg.6010) or fig|53408.12.peg.1766 or (fig|53408.12.peg.1699 and fig|53408.12.peg.1189)

5. 4 Hydroxyphenylpyruvate oxygen oxidoreductase hydroxylating decarboxylating, EC 1.13.11.27
   O2 + p-hydroxyphenylpyruvate <-> CO2 + Homogentisate  (cytosol_0)
   Genes: (fig|53408.12.peg.3633 or fig|53408.12.peg.1302) or (fig|53408.12.peg.1302 or fig|53408.12.peg.3633)

6. chorismate pyruvate-lyase (4-hydroxybenzoate-forming), EC 4.1.3.40
   Chorismate -> Pyruvate + 4-Hydroxybenzoate  (cytosol_0)
   Genes: fig|53408.12.peg.6076

7. solanesyl-diphosphate:4-hydroxybenzoate nonaprenyltransferase, EC 2.5.1.39
   4-Hydroxybenzoate + Solanesyl diphosphate <-> PPi + H+ + Nonaprenyl-4-hydroxybenzoate  (cytosol_0)
   Genes: fig|53408.12.peg.6077

8. all trans octaprenyl diphosphate 4 hydroxybenzoate 3 octaprenyltransferase, EC 2.5.1.-, 2.5.1.39
   4-Hydroxybenzoate + Farnesylfarnesylgeraniol -> PPi + H+ + 3-Octaprenyl-4-hydroxybenzoate  (cytosol_0)
   Genes: fig|53408.12.peg.6077

9. 3 octaprenyl 4 hydroxybenzoate carboxy lyase, EC 4.1.1.-
   H+ + 3-Octaprenyl-4-hydroxybenzoate -> CO2 + 2-Octaprenylphenol  (cytosol_0)
   Genes: fig|53408.12.peg.450 or fig|53408.12.peg.5165

10. rxn03394, EC 1.14.13.-
   NADPH + O2 + H+ + 2-Octaprenylphenol -> H2O + NADP + 2-Octaprenyl-6-hydroxyphenol  (cytosol_0)
   Genes: fig|53408.12.peg.586

11. S adenosyl L methionine 3 all trans octaprenylbenzene 1 2 diol 2 O methyltransferase, EC 2.1.1.222
   S-Adenosyl-L-methionine + 2-Octaprenyl-6-hydroxyphenol -> S-Adenosyl-homocysteine + H+ + 2-Octaprenyl-6-methoxyphenol  (cytosol_0)
   Genes: unknown gene

12. rxn04674, EC 2.1.1.163
   S-Adenosyl-L-methionine + Demethylphylloquinone -> S-Adenosyl-homocysteine + H+ + Vitamin K1  (cytosol_0)
   Genes: fig|53408.12.peg.588

13. 4 2 carboxyphenyl 4 oxobutanoyl CoA dehydratase cyclizing, EC 4.1.3.36
   H+ + Succinylbenzoyl-CoA -> H2O + 1,4-Dihydroxy-2-naphthoyl-CoA  (cytosol_0)
   Genes: fig|53408.12.peg.3726 or fig|53408.12.peg.3094 or fig|53408.12.peg.3526